A KEGG organism pathway
Organism: Francisella tularensis subsp. holarctica OSU18 (Prokaryotes > Bacteria > other Gammaproteobacteria > Francisella)
Projected from a reference pathway through KEGG orthologs, so not all of it need apply to this organism.

Reactions
  beta-Alanine => Pantothenate. ATP + (R)-Pantoate + beta-Alanine <=> AMP + Diphosphate + Pantothenate (R02473, EC 6.3.2.1). Catalysed by pantoate--beta-alanine ligase: panC (FTH_0676).
  L-Aspartate => beta-Alanine. L-Aspartate <=> beta-Alanine + CO2 (R00489, EC 4.1.1.11). Catalysed by aspartate 1-decarboxylase: panD (FTH_0675).

The pathway described above: beta-Alanine metabolism - Francisella tularensis subsp. holarctica OSU18
KEGG pathway fth00410
Class: Metabolism > Metabolism of other amino acids
